Cardiolipin Biosynthesis CL(i-14:0/i-16:0/i-20:0/22:0) (PW545125)

Organism: Mus musculus
Category: Metabolic
Propagated by homology from PW464931

Reactions among these elements:
1. Dihydroxyacetone phosphate + NADH => Glycerol 3-phosphate + NAD; catalyst: Glycerol-3-phosphate dehydrogenase [NAD(+)], cytoplasmic (Gpd1)
2. Isotetradecanoyl-CoA + Glycerol 3-phosphate => Coenzyme A + LysoPA(i-14:0/0:0); catalyst: Glycerol-3-phosphate acyltransferase
3. LysoPA(i-14:0/0:0) + Isohexadecanoyl-CoA => PA(i-14:0/i-16:0) + Coenzyme A; catalyst: 1-Acyl-sn-glycerol-3-phosphate acyltransferase epsilon
4. Cytidine triphosphate + PA(i-14:0/i-16:0) => Pyrophosphate + CDP-DG(i-14:0/i-16:0); catalyst: Phosphatidate cytidylyltransferase 2
5. CDP-DG(i-14:0/i-16:0) + Glycerol 3-phosphate => PGP(i-14:0/i-16:0) + Cytidine monophosphate; catalyst: CDP-diacylglycerol--glycerol-3-phosphate 3-phosphatidyltransferase, mitochondrial

Proteins:
Glycerol-3-phosphate dehydrogenase [NAD(+)], cytoplasmic (Gpd1, P13707); Glycerol-3-phosphate dehydrogenase [NAD(+)], cytoplasmic (Gpd1, Q5DTS5); 1-Acyl-sn-glycerol-3-phosphate acyltransferase epsilon (Agpat5, Q9D1E8); 1-acyl-sn-glycerol-3-phosphate acyltransferase epsilon (Agpat5, Q8CGN6); Phosphatidate cytidylyltransferase 2 (Cds2, Q99L43); Phosphatidate cytidylyltransferase 2 (Cds2, Q6NSU1); CDP-diacylglycerol--glycerol-3-phosphate 3-phosphatidyltransferase, mitochondrial (Pgs1, Q8BHF7); CDP-diacylglycerol--glycerol-3-phosphate 3-phosphatidyltransferase, mitochondrial (Pgs1, Q8R4R7); Phosphatidylglycerophosphatase and protein-tyrosine phosphatase 1 (Ptpmt1, Q66GT5); Phosphatidylglycerophosphatase and protein-tyrosine phosphatase 1 (Ptpmt1, Q9D622); Glycerol-3-phosphate acyltransferase; Cardiolipin synthase

Genes in the diagram:
Gpam, Crls1

Metabolites:
CDP-DG(i-14:0/i-16:0); Coenzyme A; Cytidine monophosphate; Cytidine triphosphate; Dihydroxyacetone phosphate; Glycerol 3-phosphate; Hydrogen Ion; Isohexadecanoyl-CoA; Isotetradecanoyl-CoA; LysoPA(i-14:0/0:0); NAD; NADH; PA(i-14:0/i-16:0); PG(16:0/16:0); PGP(i-14:0/i-16:0); Phosphate; Pyrophosphate; Water

Description:
Cardiolipin (CL) is an important component of the inner mitochondrial membrane where it constitutes about 20% of the total lipid composition. It is essential for the optimal function of numerous enzymes that are involved in mitochondrial energy metabolism (Wikipedia). Cardiolipin biosynthesis occurs mainly in the mitochondria, but there also exists an alternative synthesis route for CDP-diacylglycerol that takes place in the endoplasmic reticulum. This second route may supplement this pathway. All membrane-localized enzymes are coloured dark green in the image. First, dihydroxyacetone phosphate (or glycerone phosphate) from glycolysis is used by the cytosolic enzyme glycerol-3-phosphate dehydrogenase [NAD(+)] to synthesize sn-glycerol 3-phosphate. Second, the mitochondrial outer membrane enzyme glycerol-3-phosphate acyltransferase esterifies an acyl-group to the sn-1 position of sn-glycerol 3-phosphate to form 1-acyl-sn-glycerol 3-phosphate (lysophosphatidic acid or LPA). Third, the enzyme 1-acyl-sn-glycerol-3-phosphate acyltransferase converts LPA into phosphatidic acid (PA or 1,2-diacyl-sn-glycerol 3-phosphate) by esterifying an acyl-group to the sn-2 position of the glycerol backbone. PA is then transferred to the inner mitochondrial membrane to continue cardiolipin synthesis. Fourth, magnesium-dependent phosphatidate cytidylyltransferase catalyzes the conversion of PA into CDP-diacylglycerol. Fifth, CDP-diacylglycerol--glycerol-3-phosphate 3-phosphatidyltransferase synthesizes phosphatidylglycerophosphate (PGP). Sixth, phosphatidylglycerophosphatase and protein-tyrosine phosphatase dephosphorylates PGP to form phosphatidylglycerol (PG). Last, cardiolipin synthase catalyzes the synthesis of cardiolipin by transferring a phosphatidyl group from a second CDP-diacylglycerol to PG. It requires a divalent metal cation cofactor.